Cardiolipin Biosynthesis CL(i-14:0/i-16:0/i-24:0/i-19:0) (SMP0063274, PW064233)

Organism: Homo sapiens
Category: Disease

Description:
Cardiolipin (CL) is an important component of the inner mitochondrial membrane where it constitutes about 20% of the total lipid composition. It is essential for the optimal function of numerous enzymes that are involved in mitochondrial energy metabolism. (Wikipedia) Cardiolipin biosynthesis occurs mainly in the mitochondria, but there also exists an alternative synthesis route for CDP-diacylglycerol that takes place in the endoplasmic reticulum. This second route may supplement this pathway. All membrane-localized enzymes are coloured dark green in the image. First, dihydroxyacetone phosphate (or glycerone phosphate) from glycolysis is used by the cytosolic enzyme glycerol-3-phosphate dehydrogenase [NAD(+)] to synthesize sn-glycerol 3-phosphate. Second, the mitochondrial outer membrane enzyme glycerol-3-phosphate acyltransferase esterifies an acyl-group to the sn-1 position of sn-glycerol 3-phosphate to form 1-acyl-sn-glycerol 3-phosphate (lysophosphatidic acid or LPA). Third, the enzyme 1-acyl-sn-glycerol-3-phosphate acyltransferase converts LPA into phosphatidic acid (PA or 1,2-diacyl-sn-glycerol 3-phosphate) by esterifying an acyl-group to the sn-2 position of the glycerol backbone. PA is then transferred to the inner mitochondrial membrane to continue cardiolipin synthesis. Fourth, magnesium-dependent phosphatidate cytidylyltransferase catalyzes the conversion of PA into CDP-diacylglycerol. Fifth, CDP-diacylglycerol--glycerol-3-phosphate 3-phosphatidyltransferase synthesizes phosphatidylglycerophosphate (PGP). Sixth, phosphatidylglycerophosphatase and protein-tyrosine phosphatase dephosphorylates PGP to form phosphatidylglycerol (PG). Last, cardiolipin synthase catalyzes the synthesis of cardiolipin by transferring a phosphatidyl group from a second CDP-diacylglycerol to PG. It requires a divalent metal cation cofactor. Newly synthesized cardiolipins undergo remodeling, a process carried out by the enzyme tafazzin. A mutated tafazzin gene disrupts this post-synthetic remodeling and causes Barth syndrome (BTHS), an X-linked human disease (PMID: 16973164). BTHS patients seem to lack acyl specificity and consequently, many potential cardiolipin species can exist (PMID: 16226238).

Reactions and transport:
1. NADH + Dihydroxyacetone phosphate + Hydrogen Ion => NAD + Glycerol 3-phosphate; catalyst: Glycerol-3-phosphate dehydrogenase [NAD(+)], cytoplasmic (GPD1)
2. Isotetradecanoyl-CoA + Glycerol 3-phosphate => Coenzyme A + LPA(i-14:0/0:0); catalyst: Glycerol-3-phosphate acyltransferase 1, mitochondrial (GPAM)
3. LPA(i-14:0/0:0) + Isohexadecanoyl-CoA => Coenzyme A + PA(i-14:0/i-16:0); catalyst: 1-acyl-sn-glycerol-3-phosphate acyltransferase epsilon (AGPAT5)
4. Cytidine triphosphate + PA(i-14:0/i-16:0) => CDP-DG(i-14:0/i-16:0) + Pyrophosphate; catalyst: Phosphatidate cytidylyltransferase 2 (CDS2); EC 2.7.7.41
5. CDP-DG(i-14:0/i-16:0) + Glycerol 3-phosphate => Cytidine monophosphate + PGP(i-14:0/i-16:0); catalyst: CDP-diacylglycerol--glycerol-3-phosphate 3-phosphatidyltransferase, mitochondrial (PGS1); EC 2.7.8.5
6. Water + PGP(i-14:0/i-16:0) => PG(i-14:0/i-16:0) + Phosphate; catalyst: Phosphatidylglycerophosphatase and protein-tyrosine phosphatase 1 (PTPMT1)
7. CDP-DG(i-24:0/i-19:0) + PG(i-14:0/i-16:0) => Cytidine monophosphate + CL(i-14:0/i-16:0/i-24:0/i-19:0); catalyst: Cardiolipin synthase (CRLS1)

Linked pathways:
Glycolysis via Dihydroxyacetone phosphate

Proteins:
Phosphatidate cytidylyltransferase 2 (CDS2, O95674); Cardiolipin synthase (CRLS1, Q9UJA2); CDP-diacylglycerol--glycerol-3-phosphate 3-phosphatidyltransferase, mitochondrial (PGS1, Q32NB8); Glycerol-3-phosphate acyltransferase 1, mitochondrial (GPAM, Q9HCL2); Glycerol-3-phosphate dehydrogenase [NAD(+)], cytoplasmic (GPD1, P21695); Phosphatidylglycerophosphatase and protein-tyrosine phosphatase 1 (PTPMT1, Q8WUK0); 1-acyl-sn-glycerol-3-phosphate acyltransferase epsilon (AGPAT5, Q9NUQ2)

Metabolites:
CDP-DG(i-14:0/i-16:0); CDP-DG(i-24:0/i-19:0); CL(i-14:0/i-16:0/i-24:0/i-19:0); Coenzyme A; Cytidine monophosphate; Cytidine triphosphate; Dihydroxyacetone phosphate; Glycerol 3-phosphate; Hydrogen Ion; Isohexadecanoyl-CoA; Isotetradecanoyl-CoA; LPA(i-14:0/0:0); NAD; NADH; PA(i-14:0/i-16:0); PG(i-14:0/i-16:0); PGP(i-14:0/i-16:0); Phosphate; Pyrophosphate; Water

References:
PMID 16678169, PMID 21173190, PMID 22409430, PMID 18238778, PMID 16460752, PMID 24549054, PMID 7772607, PMID 14702039, PMID 17974005